2,3-dihydroxybenzoate degradation in Serinicoccus marinus
Subsystem of Serinicoccus-marinus (paromita98/RECONSTRUCTION-OF-GENOME-SCALE-METABOLIC-MODEL), a genome-scale metabolic model of Serinicoccus marinus. It holds 5 reactions and 3 genes.

- H+ + 4-Oxalocrotonate => CO2 + Oxopent-4-enoate in the cytosol. 4-Oxalocrotonate carboxy-lyase (EC 4.1.1.77), no gene assigned.
- H2O + NAD + 2-Hydroxymuconic semialdehyde <=> 2 H+ + NADH + 2-Hydroxymuconate in the cytosol. 2-Hydroxymuconate semialdehyde:NAD+ 6-oxidoreductase (EC 1.2.1.85), encoded by NZ_CP043808_1_1169361_1170830 or NZ_CP043808_1_118565_117198 or NZ_CP043808_1_1243224_1244651.
- 2-Hydroxymuconate => (2Z)-5-oxohex-2-enedioate in the cytosol. 4-oxalocrotonate tautomerase (EC 5.3.2.6), no gene assigned.
- H+ + (2Z)-5-oxohex-2-enedioate => CO2 + 2-keto-4-pentenoate in the cytosol. 4-oxalocrotonate carboxy-lyase (EC 4.1.1.77), no gene assigned.
- H+ + 2-Oxo-5-methyl-cis-muconate => CO2 + 2-Hydroxy-cis-hex-2,4-dienoate in the cytosol. 2-Oxo-5-methyl-cis-muconate carboxy-lyase (EC 4.1.1.77), no gene assigned.